AGORA2 Staphylococcus aureus subsp aureus VRS6: Lysine metabolism
Organism: Staphylococcus aureus subsp aureus VRS6
8 reactions and 8 genes.

reaction | equation | compartment | EC | gene rule | PMID
4HTHDS: 4-hydroxy-tetrahydrodipicolinate synthase | L-Aspartate 4-semialdehyde + Pyruvate <-> 4-hydroxy-tetrahydrodipicolinate + H2O + H+ | cytosol | - | 1116219.3.1220.peg | -
4HTHDR: 4-hydroxy-tetrahydrodipicolinate reductase | 4-hydroxy-tetrahydrodipicolinate + H+ + NADH <-> H2O + NAD+ + 2,3,4,5-Tetrahydrodipicolinate | cytosol | - | 1116219.3.1221.peg | -
26DAPLLATi: L,L-diaminopimelate aminotransferase (irreversible) | L-glutamate + H2O + H+ + 2,3,4,5-Tetrahydrodipicolinate -> LL-2,6-Diaminoheptanedioate + 2-Oxoglutarate | cytosol | - | 1116219.3.1222.peg | -
DAPE: diaminopimelate epimerase | LL-2,6-Diaminoheptanedioate <-> meso-2,6-Diaminoheptanedioate | cytosol | 5.1.1.7 | MQK_RS11700 | -
DAPDC: diaminopimelate decarboxylase | meso-2,6-Diaminoheptanedioate + H+ -> CO2 + L-lysine | cytosol | 4.1.1.20 | 1116219.3.1529_21.peg | -
LYSDC: lysine decarboxylase | H+ + L-lysine -> 1,5-Diaminopentane + CO2 | cytosol | 4.1.1.18 | MQK_RS07495 | -
ACEDIPIT: Acetyl-L,L-diaminopimelate aminotransferase | 2-Oxoglutarate + N6-Acetyl-LL-2,6-diaminoheptanedioate <-> N Acetyl L 2 amino 6 oxopimelate + L-glutamate | cytosol | 2.6.1.- | 1116219.3.1223.peg | -
DAPDAi: N-acetyl-L,L-diaminopimelate deacetylase irreversible | H2O + N6-Acetyl-LL-2,6-diaminoheptanedioate -> LL-2,6-Diaminoheptanedioate + Acetate | cytosol | - | 1116219.3.1224_18.peg | -

Genes: 1116219.3.1222.peg, 1116219.3.1221.peg, 1116219.3.1220.peg, 1116219.3.1223.peg, 1116219.3.1224_18.peg, 1116219.3.1529_21.peg, MQK_RS11700, MQK_RS07495